Rhodopirellula_europaea_6C_1 (AuReMe/HoloInteract): glycine biosynthesis II
Organism: Rhodopirellula europaea 6C
3 reactions and 5 genes.
The model file names no subsystems; reactions are grouped by the subsystem or pathway that their identifiers have in BiGG, VMH, KEGG or MetaCyc, so a group may be only a fragment of its pathway.

reaction | equation | compartment | EC | gene rule | PMID
RXN-8629 | a [glycine-cleavage complex H protein] N6-dihydrolipoyl-L-lysine + NAD+ ⇌ a [glycine-cleavage complex H protein] N6-[(R)-lipoyl]-L-lysine + NADH + H+ | cytosol | - | (BSI__Clin_U_DA1__k141_40653_10) or (BSI__Clin_U_DA1__k141_160086_8) | -
GCVP-RXN: P-protein | glycine + a [glycine-cleavage complex H protein] N6-[(R)-lipoyl]-L-lysine + H+ ⇌ a [glycine-cleavage complex H protein] N6-aminomethyldihydrolipoyl-L-lysine + CO2 | cytosol | - | (BSI__Clin_U_DA1__k141_95184_164) or (BSI__Clin_U_DA1__k141_95184_163) | -
GCVT-RXN: S-aminomethyldihydrolipoylprotein:(6S)-tetrahydrofolate aminomethyltransferase (ammonia-forming) | a [glycine-cleavage complex H protein] N6-aminomethyldihydrolipoyl-L-lysine + a tetrahydrofolate ⇌ a [glycine-cleavage complex H protein] N6-dihydrolipoyl-L-lysine + a 5,10-methylenetetrahydrofolate + ammonium | cytosol | - | BSI__Clin_U_DA1__k141_95184_161 | -

Genes: BSI__Clin_U_DA1__k141_40653_10, BSI__Clin_U_DA1__k141_160086_8, BSI__Clin_U_DA1__k141_95184_161, BSI__Clin_U_DA1__k141_95184_164, BSI__Clin_U_DA1__k141_95184_163